Pathway: Benzoate degradation - Streptomyces sp. RPA4-2
KEGG pathway srpz00362
Organism: Streptomyces sp. RPA4-2 (Prokaryotes > Bacteria > Actinomycetota > Streptomyces)
Projected from a reference pathway through KEGG orthologs, so not all of it need apply to this organism.
Class: Metabolism > Xenobiotics biodegradation and metabolism

[Reactions]
2-Oxo-2,3-dihydrofuran-5-acetate => 3-Oxoadipate. 2-Oxo-2,3-dihydrofuran-5-acetate + H2O <=> 3-Oxoadipate (R02991, EC 3.1.1.24). Catalysed by 3-oxoadipate enol-lactonase / 4-carboxymuconolactone decarboxylase: pcaC (HEP85_31375), pcaD (HEP85_33065).
Cyclohexane-1-carboxylate => trans-4-Hydroxycyclohexanecarboxylate. Cyclohexane-1-carboxylate + 2 Reduced ferredoxin + Oxygen + 2 H+ <=> trans-4-Hydroxycyclohexanecarboxylate + 2 Oxidized ferredoxin + H2O (R13327, EC 1.14.15.40). Catalysed by 3-phenylpropionate/trans-cinnamate dioxygenase ferredoxin reductase component: HEP85_11810, HEP85_13655, HEP85_37065.
4-Hydroxy-2-oxopentanoate => Acetaldehyde + Pyruvate. Acetaldehyde + Pyruvate <=> 4-Hydroxy-2-oxopentanoate (R00750, EC 4.1.3.39). Catalysed by 4-hydroxy 2-oxovalerate aldolase: HEP85_04425.
2-Hydroxymuconate <=> gamma-Oxalocrotonate (R03966, EC 5.3.2.6). Catalysed by 4-oxalocrotonate tautomerase: HEP85_04410.
Benzene-1,2,4-triol => 3-Hydroxy-cis,cis-muconate. Benzene-1,2,4-triol + Oxygen <=> 3-Hydroxy-cis,cis-muconate (R04061, EC 1.13.11.37). Catalysed by hydroxyquinol 1,2-dioxygenase: HEP85_03010, HEP85_31355, HEP85_43340.
2-Maleylacetate => 3-Oxoadipate. 3-Oxoadipate + NAD+ <=> 2-Maleylacetate + NADH + H+ (R02988, EC 1.3.1.32). Catalysed by maleylacetate reductase: HEP85_03015, HEP85_31350, HEP85_33645.
3-Oxoadipyl-CoA => Succinyl-CoA + Acetyl-CoA. Succinyl-CoA + Acetyl-CoA <=> CoA + 3-Oxoadipyl-CoA (R00829, EC 2.3.1.16). Catalysed by acetyl-CoA acyltransferase: HEP85_07305, HEP85_11340, HEP85_12840, HEP85_12960, HEP85_30140.
2-Maleylacetate => 3-Oxoadipate. 3-Oxoadipate + NADP+ <=> 2-Maleylacetate + NADPH + H+ (R02989, EC 1.3.1.32). Catalysed by maleylacetate reductase: HEP85_03015, HEP85_31350, HEP85_33645.
3,4-Dihydroxybenzoate => 3-Carboxy-cis,cis-muconate. 3,4-Dihydroxybenzoate + Oxygen <=> 3-Carboxy-cis,cis-muconate (R01631, EC 1.13.11.3). Catalysed by protocatechuate 3,4-dioxygenase, alpha subunit: pcaG (HEP85_33075).
3-Carboxy-cis,cis-muconate => 2-Carboxy-2,5-dihydro-5-oxofuran-2-acetate. 2-Carboxy-2,5-dihydro-5-oxofuran-2-acetate <=> 3-Carboxy-cis,cis-muconate (R03307, EC 5.5.1.2). Catalysed by 3-carboxy-cis,cis-muconate cycloisomerase: pcaB (HEP85_33070).
2-Carboxy-2,5-dihydro-5-oxofuran-2-acetate <=> 2-Oxo-2,3-dihydrofuran-5-acetate. 2-Carboxy-2,5-dihydro-5-oxofuran-2-acetate <=> 2-Oxo-2,3-dihydrofuran-5-acetate + CO2 (R03470, EC 4.1.1.44). Catalysed by 3-oxoadipate enol-lactonase / 4-carboxymuconolactone decarboxylase: pcaC, pcaD.
Parapyruvate => Pyruvate. Parapyruvate <=> 2 Pyruvate (R00008, EC 4.1.3.17). Catalysed by 4-hydroxy-4-methyl-2-oxoglutarate aldolase: HEP85_41930.
4-Hydroxybenzoate <=> 3,4-Dihydroxybenzoate. 4-Hydroxybenzoate + Oxygen + NADPH + H+ <=> 3,4-Dihydroxybenzoate + NADP+ + H2O (R01298, EC 1.14.13.2). Catalysed by p-hydroxybenzoate 3-monooxygenase: HEP85_17095, HEP85_34330, HEP85_36340.
3-Hydroxypimeloyl-CoA => 3-Oxopimeloyl-CoA. 3-Hydroxypimeloyl-CoA + NAD+ <=> 3-Oxopimeloyl-CoA + NADH + H+ (R05305, EC 1.1.1.35). Catalysed by 3-hydroxyacyl-CoA dehydrogenase / enoyl-CoA hydratase / 3-hydroxybutyryl-CoA epimerase: HEP85_33230.
3-Oxopimeloyl-CoA => Glutaryl-CoA. 3-Oxopimeloyl-CoA + CoA <=> Glutaryl-CoA + Acetyl-CoA (R05586, EC 2.3.1.16). Catalysed by acetyl-CoA acyltransferase: HEP85_07305, HEP85_11340, HEP85_12840, HEP85_12960, HEP85_30140.
Glutaryl-CoA => Crotonoyl-CoA. Glutaryl-CoA + Electron-transferring flavoprotein <=> Crotonoyl-CoA + Reduced electron-transferring flavoprotein + CO2 (R02488, EC 1.3.8.6). Catalysed by glutaryl-CoA dehydrogenase: HEP85_01620, HEP85_09650, HEP85_32935.
Crotonoyl-CoA => (S)-3-Hydroxybutanoyl-CoA. (S)-3-Hydroxybutanoyl-CoA <=> Crotonoyl-CoA + H2O (R03026, EC 4.2.1.17). Catalysed by enoyl-CoA hydratase: HEP85_27815; 3-hydroxyacyl-CoA dehydrogenase / enoyl-CoA hydratase / 3-hydroxybutyryl-CoA epimerase: HEP85_33230.
(S)-3-Hydroxybutanoyl-CoA => Acetoacetyl-CoA. (S)-3-Hydroxybutanoyl-CoA + NADP+ <=> Acetoacetyl-CoA + NADPH + H+ (R01976, EC 1.1.1.157). Catalysed by 3-hydroxybutyryl-CoA dehydrogenase: HEP85_03290, HEP85_08710, HEP85_21335, HEP85_27445, HEP85_31825.
Acetoacetyl-CoA => Acetyl-CoA. 2 Acetyl-CoA <=> CoA + Acetoacetyl-CoA (R00238, EC 2.3.1.16, 2.3.1.9). Catalysed by acetyl-CoA C-acetyltransferase: HEP85_04455, HEP85_17070, HEP85_27525, HEP85_33225; acetyl-CoA acyltransferase: HEP85_07305, HEP85_11340, HEP85_12840, HEP85_12960, HEP85_30140.
(1E)-4-Oxobut-1-ene-1,2,4-tricarboxylate => 4-Carboxy-4-hydroxy-2-oxoadipate. 4-Carboxy-4-hydroxy-2-oxoadipate <=> (1E)-4-Oxobut-1-ene-1,2,4-tricarboxylate + H2O (R04478, EC 4.2.1.83). Catalysed by 4-oxalomesaconate hydratase: HEP85_41925.
4-Carboxy-4-hydroxy-2-oxoadipate <=> Oxaloacetate + Pyruvate (R00350, EC 4.1.3.17). Catalysed by 4-hydroxy-4-methyl-2-oxoglutarate aldolase: HEP85_41930.
(1E)-4-Oxobut-1-ene-1,2,4-tricarboxylate <=> (1E,3E)-4-Hydroxybuta-1,3-diene-1,2,4-tricarboxylate (R07839, EC 5.3.2.8). Catalysed by 4-oxalomesaconate tautomerase: HEP85_41935.

[Other genes on the map]
HEP85_31335: 3-oxoacid CoA-transferase subunit
HEP85_31340: 3-oxoacid CoA-transferase subunit
